# Cardiolipin Biosynthesis CL(18:4(6Z,9Z,12Z,15Z)/20:5(5Z,8Z,11Z,14Z,17Z)/22:5(7Z,10Z,13Z,16Z,19Z)/20:3(11Z,14Z,17Z)) (SMP0660993)

Organism: Rattus norvegicus
Category: Metabolite Pathway / Metabolic

## Summary
Cardiolipin (CL) is an important component of the inner mitochondrial membrane where it constitutes about 20% of the total lipid composition. It is essential for the optimal function of numerous enzymes that are involved in mitochondrial energy metabolism (Wikipedia). Cardiolipin biosynthesis occurs mainly in the mitochondria, but there also exists an alternative synthesis route for CDP-diacylglycerol that takes place in the endoplasmic reticulum. This second route may supplement this pathway. All membrane-localized enzymes are coloured dark green in the image. First, dihydroxyacetone phosphate (or glycerone phosphate) from glycolysis is used by the cytosolic enzyme glycerol-3-phosphate dehydrogenase [NAD(+)] to synthesize sn-glycerol 3-phosphate. Second, the mitochondrial outer membrane enzyme glycerol-3-phosphate acyltransferase esterifies an acyl-group to the sn-1 position of sn-glycerol 3-phosphate to form 1-acyl-sn-glycerol 3-phosphate (lysophosphatidic acid or LPA). Third, the enzyme 1-acyl-sn-glycerol-3-phosphate acyltransferase converts LPA into phosphatidic acid (PA or 1,2-diacyl-sn-glycerol 3-phosphate) by esterifying an acyl-group to the sn-2 position of the glycerol backbone. PA is then transferred to the inner mitochondrial membrane to continue cardiolipin synthesis. Fourth, magnesium-dependent phosphatidate cytidylyltransferase catalyzes the conversion of PA into CDP-diacylglycerol. Fifth, CDP-diacylglycerol--glycerol-3-phosphate 3-phosphatidyltransferase synthesizes phosphatidylglycerophosphate (PGP). Sixth, phosphatidylglycerophosphatase and protein-tyrosine phosphatase dephosphorylates PGP to form phosphatidylglycerol (PG). Last, cardiolipin synthase catalyzes the synthesis of cardiolipin by transferring a phosphatidyl group from a second CDP-diacylglycerol to PG. It requires a divalent metal cation cofactor.

## References
PMID 15057822, PMID 22673903, PMID 15489334, PMID 15632090